Lactobacillus helveticus CIRM-BIA 104 (Tjmoutinho/Lactobacillus): Amino sugar and nucleotide sugar metabolism
Organism: Lactobacillus helveticus
12 reactions and 11 genes.
The model file names no subsystems; reactions are grouped by the subsystem or pathway that their identifiers have in BiGG, VMH, KEGG or MetaCyc, so a group may be only a fragment of its pathway.

1. CDP-3,6-dideoxy-D-glucose 2-epimerase (rxn02975_c), EC 5.1.3.10
   CDPparatose <-> CDPtyvelose  (cytosol)
   Genes: 1226333_._3_._peg_._2064

2. N-Acetyl-D-glucosamine-6-phosphate amidohydrolase (rxn01484_c), EC 3.5.1.25
   H2O + N-Acetyl-D-glucosamine 6-phosphate <-> Acetate + D-Glucosamine phosphate  (cytosol)
   Genes: 1226333_._3_._peg_._652

3. D-glucosamine-6-phosphate aminohydrolase (ketol isomerizing) (rxn00552_c), EC 3.5.99.6
   H2O + D-Glucosamine phosphate -> NH3 + D-fructose-6-phosphate  (cytosol)
   Genes: 1226333_._3_._peg_._2043

4. D-Glucosamine 1-phosphate 1,6-phosphomutase (rxn01485_c), EC 5.4.2.10
   D-Glucosamine1-phosphate <-> D-Glucosamine phosphate  (cytosol)
   Genes: 1226333_._3_._peg_._1402

5. UTP:alpha-D-xylose-1-phosphate uridylyltransferase (rxn01074_c), EC 2.7.7.11
   UTP + alpha-D-Xylose 1-phosphate <-> PPi + H+ + UDP-xylose  (cytosol)
   Genes: 1226333_._3_._peg_._1115 or 1226333_._3_._peg_._1116

6. UDP-N-acetylmuramate:NADP+ oxidoreductase (rxn02285_c), EC 1.1.1.158, 1.3.1.98
   NADP + UDP-MurNAc <-> NADPH + H+ + UDP-N-acetylglucosamine enolpyruvate  (cytosol)
   Genes: 1226333_._3_._peg_._1395

7. Phosphoenolpyruvate:UDP-N-acetyl-D-glucosamine 1-carboxyvinyl-transferase (rxn00461_c), EC 2.5.1.7
   UDP-N-acetylglucosamine + Phosphoenolpyruvate <-> Phosphate + UDP-N-acetylglucosamine enolpyruvate  (cytosol)
   Genes: 1226333_._3_._peg_._1509

8. Acetyl-CoA:D-glucosamine-1-phosphate N-acetyltransferase (rxn03638_c), EC 2.3.1.157
   Acetyl-CoA + D-Glucosamine1-phosphate -> CoA + H+ + N-Acetyl-D-glucosamine1-phosphate  (cytosol)
   Genes: 1226333_._3_._peg_._3 and 1226333_._3_._peg_._3

9. UTP:N-acetyl-alpha-D-glucosamine-1-phosphate uridylyltransferase (rxn00293_c), EC 2.7.7.23
   UTP + N-Acetyl-D-glucosamine1-phosphate <-> PPi + UDP-N-acetylglucosamine  (cytosol)
   Genes: (1226333_._3_._peg_._3 and 1226333_._3_._peg_._3) or 1226333_._3_._peg_._2083

10. UDP-N-acetyl-D-glucosamine 2-epimerase (rxn00292_c), EC 3.2.1.183, 5.1.3.14
   H2O + UDP-N-acetylglucosamine -> UDP + N-Acetyl-D-mannosamine  (cytosol)
   Genes: 1226333_._3_._peg_._2064

11. UDP-N-acetyl-D-glucosamine 4-epimerase (rxn00295_c), EC 5.1.3.2, 5.1.3.7
   UDP-N-acetylglucosamine <-> UDP-N-acetyl-D-galactosamine  (cytosol)
   Genes: 1226333_._3_._peg_._1127

12. UDP-N-acetyl-D-glucosamine 2-epimerase (rxn00297_c), EC 5.1.3.14
   UDP-N-acetylglucosamine <-> UDP-N-acetyl-D-mannosamine  (cytosol)
   Genes: 1226333_._3_._peg_._2064